One subsystem of Gut microbiome atlas model msp_0280, a genome-scale metabolic model of Sutterella wadsworthensis 2 (metagenomic species pangenome msp_0280): 16 reactions.
The model file names no subsystems; reactions are grouped by the subsystem or pathway that their identifiers have in BiGG, VMH, KEGG or MetaCyc, so a group may be only a fragment of its pathway.

- 2 NADP + CoA + Mevalonic acid <-> 2 NADPH + 2 H+ + HMG-CoA in the cytosol. (R)-Mevalonate:NADP+ oxidoreductase (CoA acylating) (EC 1.1.1.34), no gene assigned.
- ATP + 5-phosphomevalonate <-> ADP + 5-diphosphomevalonate in the cytosol. ATP:(R)-5-phosphomevalonate phosphotransferase (EC 2.7.4.2), no gene assigned.
- ATP + 5-diphosphomevalonate -> ADP + Phosphate + CO2 + Isopentenyldiphosphate in the cytosol. ATP:(R)-5-diphosphomevalonate carboxy-lyase (dehydrating) (EC 4.1.1.33), no gene assigned.
- Isopentenyldiphosphate <-> DMAPP in the cytosol. Isopentenyl-diphosphate delta3-delta2-isomerase (EC 5.3.3.2), no gene assigned.
- Isopentenyldiphosphate + DMAPP -> PPi + Geranyldiphosphate in the cytosol. Dimethylallyl-diphosphate:isopentenyl-diphosphate (EC 2.5.1.1, 2.5.1.10, 2.5.1.29), no gene assigned.
- Isopentenyldiphosphate + Geranyldiphosphate -> PPi + Farnesyldiphosphate in the cytosol. Geranyl-diphosphate:isopentenyl-diphosphate geranyltrans-transferase (EC 2.5.1.1, 2.5.1.10, 2.5.1.29), no gene assigned.
- Isopentenyldiphosphate + Farnesyldiphosphate -> PPi + Geranylgeranyl diphosphate in the cytosol. trans,trans-Farnesyl-diphosphate:isopentenyl-diphosphate (EC 2.5.1.29), no gene assigned.
- 7 Isopentenyldiphosphate + Farnesyldiphosphate -> 7 PPi + all trans Decaprenyl diphosphate in the cytosol. decaprenyl synthase (EC 2.5.1.91), no gene assigned.
- 7 Isopentenyldiphosphate + trans,trans,cis-Geranylgeranyl diphosphate -> 7 PPi + Bactoprenyl diphosphate in the cytosol. di-trans,poly-cis-Decaprenyl-diphosphate:isopentenyl-diphosphate (EC 2.5.1.31), no gene assigned.
- CTP + 2-C-methyl-D-erythritol4-phosphate <-> PPi + 4--cytidine5-diphospho-2-C-methyl-D-erythritol in the cytosol. CTP: 2-C-Methyl-D-erythritol 4-phosphate cytidylyltransferase (EC 2.7.7.60), no gene assigned.
- ATP + 4--cytidine5-diphospho-2-C-methyl-D-erythritol <-> ADP + 2-phospho-4--cytidine5-diphospho-2-C-methyl-D-erythritol in the cytosol. ATP: 4-(Cytidine 5'-diphospho)-2-C-methyl-D-erythritol (EC 2.7.1.148), no gene assigned.
- CMP + 2-C-methyl-D-erythritol2-4-cyclodiphosphate -> 2-phospho-4--cytidine5-diphospho-2-C-methyl-D-erythritol in the cytosol. 2-Phospho-4-(cytidine 5'-diphospho)-2-C-methyl-D-erythritol (EC 4.6.1.12), no gene assigned.
- NADP + 2-C-methyl-D-erythritol4-phosphate <-> NADPH + H+ + 1-deoxy-D-xylulose5-phosphate in the cytosol. 1-Deoxy-D-xylulose-5-phosphate isomeroreductase (EC 1.1.1.267), no gene assigned.
- 2-C-methyl-D-erythritol2-4-cyclodiphosphate + 2 Reducedferredoxin <-> H2O + 1-Hydroxy-2-methyl-2-butenyl 4-diphosphate + 2 Oxidizedferredoxin in the cytosol. (E)-4-hydroxy-3-methylbut-2-en-1-yl-diphosphate:oxidized ferredoxinoxidoreductase (hydrating) (EC 1.17.7.1), no gene assigned.
- NADPH + H+ + 1-Hydroxy-2-methyl-2-butenyl 4-diphosphate -> H2O + NADP + Isopentenyldiphosphate in the cytosol. isopentenyl-diphosphate:NAD(P)+ oxidoreductase (EC 1.17.1.2), no gene assigned.
- NADH + H+ + 1-Hydroxy-2-methyl-2-butenyl 4-diphosphate -> H2O + NAD + DMAPP in the cytosol. 1-hydroxy-2-methyl-2-(E)-butenyl 4-diphosphate reductase (dmpp) (EC 1.17.1.2), no gene assigned.

Subsystem: Terpenoid backbone biosynthesis